# Base excision repair - Mycoplasmoides gallisepticum VA94_7994-1-7P
KEGG pathway mgv03410
Organism: Mycoplasmoides gallisepticum VA94_7994-1-7P (Prokaryotes > Bacteria > Mycoplasmatota > Mycoplasmoides)
Projected from a reference pathway through KEGG orthologs, so not all of it need apply to this organism.
Class: Genetic Information Processing > Replication and repair

[Genes]
  ung (HFMG94VAA_4813): Uracil-DNA glycosylase [K03648; EC 3.2.2.27]
  mutM (HFMG94VAA_2056): Formamidopyrimidine-DNA glycosylase [K10563; EC 3.2.2.23, 4.2.99.18]
  nfo (HFMG94VAA_2865): Endonuclease 4 [K01151; EC 3.1.21.2]
  lig (HFMG94VAA_5400): DNA ligase [K01972; EC 6.5.1.2]
